E. coli pgi21h (JBEI/jqmm): Threonine and Lysine Metabolism
Organism: Escherichia coli str. K-12 substr. MG1655
14 reactions and 16 genes.

- L Aspartate + ATP ⇌ 4 Phospho L aspartate + ADP in the cytosol. Aspartate kinase (EC 2.7.2.4), encoded by thrA or metL or lysC.
- L Aspartate 4 semialdehyde + NADP+ + Phosphate ⇌ 4 Phospho L aspartate + H + Nicotinamide adenine dinucleotide phosphate reduced in the cytosol. Aspartate-semialdehyde dehydrogenase (EC 1.2.1.11), encoded by asd.
- L Homoserine + NADP+ ⇌ L Aspartate 4 semialdehyde + H + Nicotinamide adenine dinucleotide phosphate reduced in the cytosol. Homoserine dehydrogenase (NADPH) (EC 1.1.1.3), encoded by metL or thrA.
- L Aspartate 4 semialdehyde + Pyruvate → 2 3 Dihydrodipicolinate + H + 2 H2O in the cytosol. Dihydrodipicolinate synthase, encoded by dapA.
- 2 3 Dihydrodipicolinate + H + Nicotinamide adenine dinucleotide phosphate reduced → NADP+ + 2 3 4 5 Tetrahydrodipicolinate in the cytosol. Dihydrodipicolinate reductase (NADPH) (EC 1.3.1.26), encoded by dapB.
- H2O + Succinyl CoA + 2 3 4 5 Tetrahydrodipicolinate → CoA + N Succinyl 2 L amino 6 oxoheptanedioate in the cytosol. Tetrahydrodipicolinate succinylase (EC 2.3.1.117), encoded by dapD.
- 2 Oxoglutarate + N Succinyl LL 2 6 diaminoheptanedioate ⇌ L Glutamate + N Succinyl 2 L amino 6 oxoheptanedioate in the cytosol. Succinyldiaminopimelate transaminase (EC 2.6.1.17), no gene assigned.
- ATP + L Homoserine → ADP + H + O Phospho L homoserine in the cytosol. Homoserine kinase (EC 2.7.1.39), encoded by thrB.
- H2O + O Phospho L homoserine → Phosphate + L Threonine in the cytosol. Threonine synthase (EC 4.2.3.1), encoded by thrC.
- L Threonine ⇌ Acetaldehyde + Glycine in the cytosol. THRAr, encoded by ltaE or glyA.
- H2O + N Succinyl LL 2 6 diaminoheptanedioate → LL 2 6 Diaminoheptanedioate + Succinate in the cytosol. Succinyl-diaminopimelate desuccinylase (EC 3.5.1.18), encoded by dapE.
- LL 2 6 Diaminoheptanedioate ⇌ meso 2 6 Diaminoheptanedioate in the cytosol. Diaminopimelate epimerase (EC 5.1.1.7), encoded by dapF.
- meso 2 6 Diaminoheptanedioate + H → CO2 + L Lysine in the cytosol. Diaminopimelate decarboxylase (EC 4.1.1.20), encoded by lysA.
- H + L Lysine → 1 5 Diaminopentane + CO2 in the cytosol. Lysine decarboxylase (EC 4.1.1.18), encoded by ldcC or cadA.

Genes: asd, thrA, metL, lysC, lysA, dapF, dapB, dapA, thrB, ldcC, cadA, dapE, dapD, ltaE, glyA, thrC